Cysteine and methionine metabolism in Bacillus thuringiensis serovar thuringiensis str. IS5056
Subsystem of Path2Models BMID000000142740, a genome-scale metabolic model of Bacillus thuringiensis serovar thuringiensis str. IS5056. It holds 42 reactions and 55 genes.
The model assigns no subsystems; reactions are grouped by the KEGG pathway of their KEGG reaction, so a group may be only a fragment of its pathway. Arrows are two-way because the pipeline did not curate directions.

reaction | equation | compartment | EC | gene rule | PMID
MNXR861_i: ATP:L-aspartate 4-phosphotransferase | ATP + L-aspartate(1-) <-> 4-phosphonato-L-aspartic acid(2-) + ADP | intracellular | 2.7.2.4 | H175_ch1708 or H175_ch3801 | -
MNXR832_i: L-Aspartate-4-semialdehyde:NADP+ oxidoreductase (phosphorylating) | H(+) + 4-phosphonato-L-aspartic acid(2-) + NADPH <-> L-aspartate 4-semialdehyde + NADP(+) + phosphate | intracellular | 1.2.1.11 | H175_ch2359 or H175_ch3802 | -
MNXR3044_i: L-Homoserine:NAD+ oxidoreductase | H(+) + NADH(2-) + L-aspartate 4-semialdehyde <-> L-homoserine zwitterion + NAD(+) | intracellular | 1.1.1.3 | H175_ch1947 or H175_ch2581 or H175_ch5535 | -
MNXR3045_i: L-homoserine:NADP+ oxidoreductase | H(+) + L-aspartate 4-semialdehyde + NADPH <-> L-homoserine zwitterion + NADP(+) | intracellular | 1.1.1.3 | H175_ch1947 or H175_ch2581 or H175_ch5535 | -
MNXR3046_i: Acetyl-CoA:L-homoserine O-acetyltransferase | CoA + O-acetyl-L-homoserine zwitterion <-> acetyl-CoA(4-) + L-homoserine zwitterion | intracellular | 2.3.1.31 | H175_ch4831 | -
MNXR4808_i: acetyl-CoA:L-serine O-acetyltransferase | CoA + O-acetyl-L-serine zwitterion <-> acetyl-CoA(4-) + L-serine | intracellular | 2.3.1.30 | H175_ch0085 | -
MNXR4815_i: L-Serine hydro-lyase | 2-aminoacrylic acid + H2O <-> L-serine | intracellular | 4.3.1.17 | H175_328p161 or H175_328p162 or H175_ch4220 or H175_ch4221 | -
MNXR3051_i: Succinyl-CoA:L-homoserine O-succinyltransferase | CoA + O-succinyl-L-homoserinate(1-) <-> L-homoserine zwitterion + succinyl-CoA(5-) | intracellular | 2.3.1.46 | H175_ch5536 | -
MNXR31849_i: 3-Mercaptolactate:NAD+ oxidoreductase | H(+) + NADH(2-) + 3-mercaptopyruvate <-> NAD(+) + 3-Mercaptolactate | intracellular | 1.1.1.27 | H175_ch1901 or H175_ch4980 or H175_ch5140 | -
MNXR3650_i: 5-Methylthio-5-deoxy-D-ribose-1-phosphate ketol-isomerase | S-methyl-5-thio-alpha-D-ribose 1-phosphate(2-) <-> S-methyl-5-thio-D-ribulose 1-phosphate(2-) | intracellular | 5.3.1.23 | H175_ch0325 or H175_ch4104 | -
MNXR3469_i: S-methyl-5-thio-D-ribulose-1-phosphate hydro-lyase | H2O + 5-(methylsulfanyl)-2,3-dioxopentyl phosphate(2-) <-> S-methyl-5-thio-D-ribulose 1-phosphate(2-) | intracellular | 4.2.1.109 | H175_ch4110 | -
MNXR55736_i: ATP:S5-methyl-5-thio-D-ribose 1-phosphotransferase | H(+) + S-methyl-5-thio-alpha-D-ribose 1-phosphate(2-) + ADP <-> ATP + 5-S-methyl-5-thio-alpha-D-ribofuranose | intracellular | 2.7.1.100 | H175_ch0324 or H175_ch4105 | -
MNXR55735_i: Methylthioadenosine methylthioribohydrolase | adenine + 5-S-methyl-5-thio-alpha-D-ribofuranose <-> 5'-S-methyl-5'-thioadenosine + H2O | intracellular | 3.2.2.16, 3.2.2.9 | H175_ch2527 or H175_ch2909 or H175_ch2910 or H175_ch3292 or H175_ch4460 | -
MNXR4892_i: S-adenosylmethioninamine:putrescine 3-aminopropyltransferase | H(+) + spermidine(3+) + 5'-S-methyl-5'-thioadenosine <-> putrescine + S-adenosylmethioninaminium | intracellular | 2.5.1.16 | H175_ch5325 or H175_ch5501 | -
MNXR484_i: S-adenosyl-L-methionine carboxy-lyase [(5-deoxy-5-adenosyl)(3-aminopropyl)methylsulfonium-forming] | H(+) + S-adenosyl-L-methionine <-> CO(2) + S-adenosylmethioninaminium | intracellular | 4.1.1.50 | H175_ch4674 or H175_ch5326 | -
MNXR4895_i: S-adenosylmethioninamine:spermidine 3-aminopropyltransferase | H(+) + 5'-S-methyl-5'-thioadenosine + spermine(4+) <-> spermidine(3+) + S-adenosylmethioninaminium | intracellular | 2.5.1.16, 2.5.1.22 | H175_ch5325 or H175_ch5501 | -
MNXR1361_i: L-cystathionine L-homocysteine-lyase (deaminating; pyruvate-forming) | H2O + L-cystathionine dizwitterion <-> homocysteine zwitterion + NH4(+) + pyruvate | intracellular | 4.4.1.8 | H175_ch4344 or H175_ch4458 or H175_ch4992 | -
MNXR3495_i: 5-Methyltetrahydrofolate:L-homocysteine S-methyltransferase | L-methionine zwitterion + (6S)-5,6,7,8-tetrahydrofolate <-> homocysteine zwitterion + 5-methyltetrahydrofolate(2-) | intracellular | 2.1.1.13, 2.1.1.14 | H175_ch4340 or H175_ch4073 or H175_ch4341 | -
MNXR7613_i: 5-Methyltetrahydropteroyltri-L-glutamate:L-homocysteine S-methyltransferase | homocysteine zwitterion + 5-methyltetrahydropteroyltri-L-glutamate(4-) <-> tetrahydropteroyltri-L-glutamate(4-) + L-methionine zwitterion | intracellular | 2.1.1.14 | H175_ch4073 or H175_ch4340 or H175_ch4341 | -
MNXR32571_i: R07396 | 4-methylthio-2-oxobutanoate + L-glutamate <-> 2-oxoglutarate + L-methionine zwitterion | intracellular | 2.6.1.2, 2.6.1.42, 2.6.1.5, 2.6.1.57, 2.6.1.6, 2.6.1.73 | H175_ch4107 | -
MNXR31786_i: L-cysteate:2-oxoglutarate aminotransferase | 2-oxoglutarate + L-cysteate(1-) <-> 3-sulfonatopyruvate(2-) + L-glutamate | intracellular | 2.6.1.1 | H175_ch1490 | -
MNXR54915_i: 3-sulfino-L-alanine:2-oxoglutarate aminotransferase | 2-oxoglutarate + 3-sulfino-L-alanine <-> 3-sulfinyl-pyruvate + L-glutamate | intracellular | 2.6.1.-, 2.6.1.1 | H175_ch1490 | -
MNXR30967_i: L-Cysteine:2-oxoglutarate aminotransferase | 2-oxoglutarate + L-cysteine zwitterion <-> 3-mercaptopyruvate + L-glutamate | intracellular | 2.6.1.1, 2.6.1.3 | H175_ch1490 | -
MNXR5885_i: 3-Mercaptopyruvate:cyanide sulfurtransferase | pyruvate + trioxidosulfanidosulfate(1-) <-> 3-mercaptopyruvate + HSO(3)(-) | intracellular | 2.8.1.2 | H175_ch1519 | -
MNXR1357_i: L-cysteine:2-oxoglutarate aminotransferase | 2-oxoglutarate + L-cysteine zwitterion <-> 3-mercaptopyruvate + glutamate(1-) | intracellular | 2.6.1.1 | H175_ch1490 | -
MNXR14935_i: O-acetyl-L-homoserine acetate-lyase (L-homocysteine forming) | H(+) + thioredoxin + trioxidosulfanidosulfate(1-) + O-acetyl-L-homoserine zwitterion <-> homocysteine zwitterion + thioredoxin disulfide + acetate + HSO(3)(-) | intracellular | 2.5.1.49 | H175_ch5537 | -
MNXR30965_i: O3-acetyl-L-serine:hydrogen-sulfide 2-amino-2-carboxyethyltransferase | acetate + L-cysteine zwitterion <-> O-acetyl-L-serine zwitterion + hydrogen sulfide | intracellular | 2.5.1.47, 2.5.1.49, 2.5.1.65, 4.2.99.8 | H175_233p023 or H175_328p224 or H175_ch0063 or H175_ch1723 or H175_ch2977 or H175_ch4459 | -
MNXR33930_i: D-cysteine sulfide-lyase (deaminating; pyruvate-forming) | H2O + D-cysteine zwitterion <-> H(+) + NH4(+) + pyruvate + hydrogen sulfide | intracellular | 4.4.1.15 | H175_ch3225 | -
MNXR32753_i: L-Cysteine hydrogen-sulfide-lyase (deaminating; pyruvate-forming) | H2O + L-cysteine zwitterion <-> H(+) + NH4(+) + pyruvate + hydrogen sulfide | intracellular | 4.1.99.1, 4.4.1.1, 4.4.1.8 | H175_ch4344 or H175_ch4458 or H175_ch4992 | -
MNXR30666_i: O-acetyl-L-homoserine:hydrogen sulfide S-(3-amino-3-carboxypropyl)transferase | O-acetyl-L-homoserine zwitterion + hydrogen sulfide <-> homocysteine zwitterion + acetate | intracellular | 2.5.1.49, 4.2.99.10, 4.2.99.8 | H175_ch5537 | -
MNXR2929_i: S-Adenosyl-L-methionine:L-homocysteine S-methyltransferase | H(+) + S-adenosyl-L-homocysteine + L-methionine zwitterion <-> homocysteine zwitterion + S-adenosyl-L-methionine | intracellular | 2.1.1.-, 2.1.1.10 | H175_ch4341 or H175_ch4073 or H175_ch4340 | -
MNXR3487_i: ATP:L-methionine S-adenosyltransferase | H2O + ATP + L-methionine zwitterion <-> diphosphate(3-) + S-adenosyl-L-methionine + phosphate | intracellular | 2.5.1.6 | H175_107p023 or H175_ch4865 | -
MNXR4623_i: S-(5-deoxy-D-ribos-5-yl)-L-homocysteine homocysteine-lyase [(4S)-4,5-dihydroxypentan-2,3-dione-forming] | homocysteine zwitterion + (S)-4,5-dihydroxypentane-2,3-dione <-> S-(5-deoxy-D-ribos-5-yl)-L-homocysteine zwitterion | intracellular | 4.4.1.21 | H175_ch4904 | -
MNXR579_i: S-Adenosyl-L-homocysteine homocysteinylribohydrolase | adenine + S-(5-deoxy-D-ribos-5-yl)-L-homocysteine zwitterion <-> S-adenosyl-L-homocysteine + H2O | intracellular | 3.2.2.9 | H175_ch2527 or H175_ch2909 or H175_ch2910 or H175_ch3292 or H175_ch4460 | -
MNXR949_i: Trimethylaminoacetate:L-homosysteine S-methyltransferase | homocysteine zwitterion + betaine <-> N,N-dimethylglycine zwitterion + L-methionine zwitterion | intracellular | 2.1.1.5 | H175_ch4073 or H175_ch4340 or H175_ch4341 | -
MNXR3491_i: L-methionine methanethiol-lyase (deaminating;2-oxobutanoate-forming) | H2O + L-methionine zwitterion <-> NH4(+) + 2-oxobutanoate + methanethiol | intracellular | 4.4.1.11 | H175_ch4751 | -
MNXR1351_i: L-Cystine L-Cysteine-lyase (deaminating) | H2O + L-cystine zwitterion <-> NH4(+) + pyruvate + 3-disulfanyl-L-alanine zwitterion | intracellular | 4.4.1.1, 4.4.1.8 | H175_ch4344 or H175_ch4458 or H175_ch4992 | -
MNXR10201_i: L-Methionine:oxygen oxidoreductase (deaminating) | H2O + dioxygen + L-methionine zwitterion <-> NH4(+) + hydrogen peroxide + 4-methylthio-2-oxobutanoate | intracellular | 1.4.3.2 | H175_ch4107 | -
MNXR57228_i: 1,2-dihydroxy-5-(methylthio)pent-1-en-3-one:oxygen oxidoreductase (formate-forming) | H(+) + 4-methylthio-2-oxobutanoate + formate <-> dioxygen + 1,2-dihydroxy-3-keto-5-methylthiopentene | intracellular | 1.13.11.54 | H175_ch4111 | -
MNXR57244_i: 2-hydroxy-5-(methylthio)-3-oxopent-1-enyl phosphate phosphohydrolase | H2O + 5-(methylsulfanyl)-2,3-dioxopentyl phosphate(2-) <-> H(+) + 1,2-dihydroxy-3-keto-5-methylthiopentene + phosphate | intracellular | 3.1.3.77, 3.1.3.87 | H175_ch4109 | -
MNXR60401_i: 1,2-dihydroxy-5-(methylthio)pent-1-en-3-one:oxygen oxidoreductase (formate- and CO-forming) | H(+) + dioxygen + 1,2-dihydroxy-3-keto-5-methylthiopentene <-> H(+) + 3-(methylthio)propionate + carbon monoxide(1+) + formate | intracellular | 1.13.11.53 | H175_ch4111 | -
MNXR8764_i: 2,3-diketo-5-methylthiopentyl-1-phosphate keto---enol-isomerase | 5-(methylsulfanyl)-2,3-dioxopentyl phosphate(2-) <-> 5-(methylsulfanyl)-2,3-dioxopentyl phosphate(2-) | intracellular | 3.1.3.77, 5.3.2.-, 5.3.2.5 | H175_ch4108 | -